Tryptophan metabolism - Priestia megaterium DSM 319
KEGG pathway bmd00380
Organism: Priestia megaterium DSM 319 (Prokaryotes > Bacteria > Bacilli > Priestia)
Projected from a reference pathway through KEGG orthologs, so not all of it need apply to this organism.
Class: Metabolism > Amino acid metabolism

Tryptophan metabolism, tryptophan => kynurenine => 2-aminomuconate (module M00038, partly present):
1) L-Tryptophan => L-Formylkynurenine. L-Tryptophan + Oxygen <=> L-Formylkynurenine (R00678, EC 1.13.11.11). Catalysed by tryptophan 2,3-dioxygenase: kynA (BMD_3568).
2) L-Formylkynurenine => L-Kynurenine. L-Formylkynurenine + H2O <=> Formate + L-Kynurenine (R01959, EC 3.5.1.9). Catalysed by arylformamidase: kynB (BMD_3569).
3) L-Kynurenine => 3-Hydroxy-L-kynurenine. Reaction R01960. No gene is listed for this step.
4) 3-Hydroxy-L-kynurenine => 3-Hydroxyanthranilate. 3-Hydroxy-L-kynurenine + H2O <=> 3-Hydroxyanthranilate + L-Alanine (R02668, EC 3.7.1.3). Catalysed by kynureninase: kynU (BMD_3566).
5) 3-Hydroxyanthranilate => 2-Amino-3-carboxymuconate semialdehyde. 3-Hydroxyanthranilate + Oxygen <=> 2-Amino-3-carboxymuconate semialdehyde (R02665, EC 1.13.11.6). Catalysed by 3-hydroxyanthranilate 3,4-dioxygenase: nbaC (BMD_3578).
6) 2-Amino-3-carboxymuconate semialdehyde => 2-Aminomuconate semialdehyde. 2-Amino-3-carboxymuconate semialdehyde <=> 2-Aminomuconate semialdehyde + CO2 (R04323, EC 4.1.1.45). Catalysed by aminocarboxymuconate-semialdehyde decarboxylase: BMD_3577.
7) 2-Aminomuconate semialdehyde => 2-Aminomuconate. 2-Aminomuconate semialdehyde + NAD+ + H2O <=> 2-Aminomuconate + H+ + NADH (R03889, EC 1.2.1.32). Catalysed by aminomuconate-semialdehyde/2-hydroxymuconate-6-semialdehyde dehydrogenase: BMD_3575.

Further reactions:
* Anthranilate => 3-Hydroxyanthranilate. Anthranilate + FADH2 + Oxygen <=> 3-Hydroxyanthranilate + FAD + H2O (R09517, EC 1.14.14.8). Catalysed by anthranilate 3-monooxygenase (FAD) / 4-hydroxyphenylacetate 3-monooxygenase: hpaB (BMD_3581); FAD reductase [NAD(P)H]: BMD_3579.
* 3-Hydroxyanthranilate => Cinnavalininate. 2 3-Hydroxyanthranilate + 4 Oxygen <=> Cinnavalininate + 2 Superoxide + 2 Hydrogen peroxide + 2 H+ (R02670, EC 1.11.1.6). Catalysed by catalase: BMD_3040, katA (BMD_5226).
* Indole-3-acetaldehyde => Indole-3-acetate. Indole-3-acetaldehyde + NAD+ + H2O <=> Indole-3-acetate + NADH + H+ (R02678, EC 1.2.1.3). Catalysed by aldehyde dehydrogenase (NAD+): BMD_1546, BMD_2096, BMD_3376.
* (Indol-3-yl)acetamide => Indole-3-acetate. (Indol-3-yl)acetamide + H2O <=> Indole-3-acetate + Ammonia (R03096, EC 3.5.1.4). Catalysed by amidase: gatA (BMD_1044).
* L-Formylkynurenine => Formylanthranilate. L-Formylkynurenine + H2O <=> Formylanthranilate + L-Alanine (R03936, EC 3.7.1.3). Catalysed by kynureninase: kynU.
* Formylanthranilate => Anthranilate. Formylanthranilate + H2O <=> Formate + Anthranilate (R00988, EC 3.5.1.9). Catalysed by arylformamidase: kynB.
* L-Kynurenine => Anthranilate. L-Kynurenine + H2O <=> Anthranilate + L-Alanine (R00987, EC 3.7.1.3). Catalysed by kynureninase: kynU.
* 2-Oxoadipate => Glutaryl-CoA. 2-Oxoadipate + CoA + NAD+ <=> Glutaryl-CoA + CO2 + NADH + H+ (R01933, EC 1.2.1.-). Catalysed by dihydrolipoyl dehydrogenase: pdhD (BMD_1329), acoL (BMD_1875), lpdV (BMD_4426); 2-oxoglutarate dehydrogenase E2 component (dihydrolipoamide succinyltransferase): odhB (BMD_2925).
* Acetoacetyl-CoA => Acetyl-CoA. 2 Acetyl-CoA <=> CoA + Acetoacetyl-CoA (R00238, EC 2.3.1.9). Catalysed by acetyl-CoA C-acetyltransferase: BMD_2333, BMD_2484, BMD_4393, mmgA (BMD_5171).
* 5-Hydroxy-N-formylkynurenine => 5-Hydroxykynurenine. 5-Hydroxy-N-formylkynurenine + H2O <=> 5-Hydroxykynurenine + Formate (R04911, EC 3.5.1.9). Catalysed by arylformamidase: kynB.
* 5-Hydroxyindoleacetaldehyde => 5-Hydroxyindoleacetate. 5-Hydroxyindoleacetaldehyde + NAD+ + H2O <=> 5-Hydroxyindoleacetate + H+ + NADH (R04903, EC 1.2.1.3). Catalysed by aldehyde dehydrogenase (NAD+): BMD_1546, BMD_2096, BMD_3376.
* Melatonin => 6-Hydroxymelatonin. Melatonin + [Reduced NADPH---hemoprotein reductase] + Oxygen <=> 6-Hydroxymelatonin + [Oxidized NADPH---hemoprotein reductase] + H2O (R03629, EC 1.14.14.1). Catalysed by cytochrome P450 / NADPH-cytochrome P450 reductase: BMD_3248.
